One subsystem of sboModelWorkspacePostProteins (franciscozorrilla/Chalmers-iGEM2018), a genome-scale metabolic model of Saccharomyces cerevisiae S288C: 91 reactions and 19 genes.

1. acetyl-CoA C-acyltransferase (palmitoyl-CoA), EC 2.3.1.16
   3-oxooctadecanoyl-CoA + CoA => acetyl-CoA + palmitoyl-CoA  (peroxisome)
   Genes: POT1

2. acyl-CoA oxidase (hexadecanoyl-CoA), EC 1.3.3.6
   oxygen + palmitoyl-CoA => hexadec-2-enoyl-CoA + hydrogen peroxide  (peroxisome)
   Genes: POX1

3. fatty-acid--CoA ligase (hexadecanoate), EC 6.2.1.3
   ATP + CoA + palmitate <=> AMP + diphosphate + palmitoyl-CoA  (peroxisome)
   Genes: FAA2

4. acetyl-CoA C-acyltransferase (tetracosanoyl-CoA), EC 2.3.1.16
   3-oxohexacosanoyl-CoA + CoA => acetyl-CoA + tetracosanoyl-CoA  (peroxisome)
   Genes: POT1

5. acyl-CoA oxidase (tetracosanoyl-CoA), EC 1.3.3.6
   oxygen + tetracosanoyl-CoA => hydrogen peroxide + trans-tetracos-2-enoyl-CoA  (peroxisome)
   Genes: POX1

6. acetyl-CoA C-acyltransferase (myristoyl-CoA), EC 2.3.1.16
   3-oxopalmitoyl-CoA + CoA => acetyl-CoA + myristoyl-CoA  (peroxisome)
   Genes: POT1

7. acyl-CoA oxidase (tetradecanoyl-CoA), EC 1.3.3.6
   myristoyl-CoA + oxygen => hydrogen peroxide + trans-tetradec-2-enoyl-CoA  (peroxisome)
   Genes: POX1

8. fatty-acid--CoA ligase (tetradecanoate), EC 6.2.1.3
   ATP + CoA + myristate <=> AMP + diphosphate + myristoyl-CoA  (peroxisome)
   Genes: FAA2

9. acetyl-CoA C-acetyltransferase, EC 2.3.1.9
   2 acetyl-CoA => acetoacetyl-CoA + CoA  (cytoplasm)
   Genes: ERG10

10. acetyl-CoA C-acetyltransferase, EC 2.3.1.9
   2 acetyl-CoA => acetoacetyl-CoA + CoA  (mitochondrion)
   Genes: ERG10

11. acetyl-CoA C-acyltransferase (lauroyl-CoA), EC 2.3.1.16
   3-oxotetradecanoyl-CoA + CoA => acetyl-CoA + lauroyl-CoA  (peroxisome)
   Genes: POT1

12. acyl-CoA oxidase (dodecanoyl-CoA), EC 1.3.3.6
   lauroyl-CoA + oxygen => hydrogen peroxide + trans-dodec-2-enoyl-CoA  (peroxisome)
   Genes: POX1

13. fatty-acid--CoA ligase (dodecanoate), EC 6.2.1.3
   ATP + CoA + laurate <=> AMP + diphosphate + lauroyl-CoA  (peroxisome)
   Genes: FAA2

14. acetyl-CoA C-acyltransferase (octanoyl-CoA), EC 2.3.1.16
   3-oxodecanoyl-CoA + CoA => acetyl-CoA + octanoyl-CoA  (peroxisome)
   Genes: POT1

15. fatty-acid--CoA ligase (octanoate), EC 6.2.1.3
   ATP + CoA + octanoate <=> AMP + diphosphate + octanoyl-CoA  (peroxisome)
   Genes: FAA2

16. acyl-CoA oxidase (octanoyl-CoA), EC 1.3.3.6
   octanoyl-CoA + oxygen => hydrogen peroxide + trans-oct-2-enoyl-CoA  (peroxisome)
   Genes: POX1

17. acetyl-CoA C-acyltransferase (decanoyl-CoA), EC 2.3.1.16
   3-oxolauroyl-CoA + CoA => acetyl-CoA + decanoyl-CoA  (peroxisome)
   Genes: POT1

18. acyl-CoA oxidase (decanoyl-CoA), EC 1.3.3.6
   decanoyl-CoA + oxygen => hydrogen peroxide + trans-dec-2-enoyl-CoA  (peroxisome)
   Genes: POX1

19. fatty-acid--CoA ligase (decanoate), EC 6.2.1.3
   ATP + CoA + decanoate <=> AMP + decanoyl-CoA + diphosphate  (peroxisome)
   Genes: FAA2

20. acyl-CoA oxidase (hexacosanoyl-CoA), EC 1.3.3.6
   hexacosanoyl-CoA + oxygen => hydrogen peroxide + trans-hexacos-2-enoyl-CoA  (peroxisome)
   Genes: POX1

21. mitochondrial alcohol dehydrogenase, EC 1.1.1.1
   acetaldehyde + H+ + NADH => ethanol + NAD  (mitochondrion)
   Genes: ADH4 or ADH3

22. aldehyde dehydrogenase (2-methylbutanol, NAD), EC 1.1.1.-, 1.1.1.1, 1.1.1.284
   2-methylbutanal + H+ + NADH => 2-methylbutanol + NAD  (cytoplasm)
   Genes: ADH5 or SFA1 or ADH1

23. aldehyde dehydrogenase (2-methylbutanol, NAD), EC 1.1.1.1
   2-methylbutanal + H+ + NADH => 2-methylbutanol + NAD  (mitochondrion)
   Genes: ADH4 or ADH3

24. aldehyde dehydrogenase (2-phenylethanol, NAD), EC 1.1.1.-, 1.1.1.1, 1.1.1.284
   H+ + NADH + phenylacetaldehyde => 2-phenylethanol + NAD  (cytoplasm)
   Genes: ADH5 or SFA1 or ADH1

25. aldehyde dehydrogenase (2-phenylethanol, NAD), EC 1.1.1.1
   H+ + NADH + phenylacetaldehyde => 2-phenylethanol + NAD  (mitochondrion)
   Genes: ADH4 or ADH3

26. aldehyde dehydrogenase (acetylaldehyde, NAD), EC 1.2.1.5
   acetaldehyde + H2O + NAD => acetate + 2 H+ + NADH  (mitochondrion)
   Genes: ALD4

27. aldehyde dehydrogenase (acetylaldehyde, NADP), EC 1.2.1.5
   acetaldehyde + H2O + NADP(+) => acetate + 2 H+ + NADPH  (mitochondrion)
   Genes: ALD5 or ALD4

28. aldehyde dehydrogenase (indole-3-acetaldehyde, NAD), EC 1.2.1.5
   H2O + indol-3-ylacetaldehyde + NAD => 2 H+ + indole-3-acetate + NADH  (mitochondrion)
   Genes: ALD4

29. aldehyde dehydrogenase (indole-3-acetaldehyde, NADP), EC 1.2.1.5
   H2O + indol-3-ylacetaldehyde + NADP(+) => 2 H+ + indole-3-acetate + NADPH  (mitochondrion)
   Genes: ALD5 or ALD4

30. aldehyde dehydrogenase (isoamyl alcohol, NAD), EC 1.1.1.-, 1.1.1.1, 1.1.1.284
   3-methylbutanal + H+ + NADH => isoamylol + NAD  (cytoplasm)
   Genes: ADH5 or SFA1 or ADH1

31. aldehyde dehydrogenase (isoamyl alcohol, NAD), EC 1.1.1.1
   3-methylbutanal + H+ + NADH => isoamylol + NAD  (mitochondrion)
   Genes: ADH4 or ADH3

32. aldehyde dehydrogenase (isobutyl alcohol, NAD), EC 1.1.1.-, 1.1.1.1, 1.1.1.284
   H+ + isobutyraldehyde + NADH => isobutanol + NAD  (cytoplasm)
   Genes: ADH5 or SFA1 or ADH1

33. aldehyde dehydrogenase (isobutyl alcohol, NAD), EC 1.1.1.1
   H+ + isobutyraldehyde + NADH => isobutanol + NAD  (mitochondrion)
   Genes: ADH4 or ADH3

34. aldehyde dehydrogenase (tryptophol, NAD), EC 1.1.1.-, 1.1.1.1, 1.1.1.284
   H+ + indol-3-ylacetaldehyde + NADH => NAD + tryptophol  (cytoplasm)
   Genes: ADH5 or SFA1 or ADH1

35. aldehyde dehydrogenase (tryptophol, NAD), EC 1.1.1.1
   H+ + indol-3-ylacetaldehyde + NADH => NAD + tryptophol  (mitochondrion)
   Genes: ADH4 or ADH3

36. Aminobutyraldehyde dehydrogenase, EC 1.2.1.5
   4-aminobutanal + H2O + NAD => gamma-aminobutyrate + 2 H+ + NADH  (mitochondrion)
   Genes: ALD4

37. formaldehyde dehydrogenase, EC 1.1.1.-, 1.1.1.1, 1.1.1.284
   formaldehyde + glutathione + NAD => H+ + NADH + S-formylglutathione  (cytoplasm)
   Genes: SFA1

38. N-formyltyrosine oxidase, EC 1.14.14.-
   H+ + 2 N-formyl-L-tyrosine + NADPH => N,N'-diformyldityrosine + NADP(+)  (cytoplasm)
   Genes: DIT2 and DIT1

39. aldehyde dehydrogenase (acetaldehyde, NADP), EC 1.2.1.4
   acetaldehyde + H2O + NADP(+) => acetate + 2 H+ + NADPH  (cytoplasm)
   Genes: ALD6

40. aldehyde dehydrogenase (indole-3-acetaldehyde, NADP), EC 1.2.1.4
   H2O + indol-3-ylacetaldehyde + NADP(+) => 2 H+ + indole-3-acetate + NADPH  (cytoplasm)
   Genes: ALD6

41. phytoceramidase, EC 1.14.14.-
   cerotic acid + phytosphingosine => ceramide-2 (C26)  (endoplasmic reticulum)
   Genes: DIT2

42. fatty-acid--CoA ligase (dodecanoate), ER membrane, EC 6.2.1.3
   CoA + ATP + laurate <=> lauroyl-CoA + AMP + diphosphate  (endoplasmic reticulum membrane)
   Genes: FAA1

43. fatty-acid--CoA ligase (tetradecanoate), ER membrane, EC 6.2.1.3
   CoA + ATP + myristate <=> myristoyl-CoA + AMP + diphosphate  (endoplasmic reticulum membrane)
   Genes: FAA4 or FAA1

44. fatty-acid--CoA ligase (hexadecanoate), ER membrane, EC 6.2.1.3
   CoA + ATP + palmitate <=> palmitoyl-CoA + AMP + diphosphate  (endoplasmic reticulum membrane)
   Genes: FAA4 or FAA1

45. fatty-acid--CoA ligase (hexadecenoate), ER membrane, EC 6.2.1.3
   CoA + ATP + palmitoleate <=> palmitoleoyl-CoA(4-) + AMP + diphosphate  (endoplasmic reticulum membrane)
   Genes: FAA4 or FAA1

46. fatty-acid--CoA ligase (octadecanoate), ER membrane, EC 6.2.1.3
   CoA + ATP + stearate <=> stearoyl-CoA + AMP + diphosphate  (endoplasmic reticulum membrane)
   Genes: FAA4 or FAA1

47. fatty-acid--CoA ligase (octadecenoate), ER membrane, EC 6.2.1.3
   CoA + ATP + oleate <=> oleoyl-CoA + AMP + diphosphate  (endoplasmic reticulum membrane)
   Genes: FAA4 or FAA1

48. fatty-acid--CoA ligase (dodecanoate), lipid particle, EC 6.2.1.3
   CoA + ATP + laurate <=> diphosphate + AMP + lauroyl-CoA  (lipid particle)
   Genes: FAA1

49. fatty-acid--CoA ligase (tetradecanoate), lipid particle, EC 6.2.1.3
   CoA + ATP + myristate <=> diphosphate + AMP + myristoyl-CoA  (lipid particle)
   Genes: FAA4 or FAA1

50. fatty-acid--CoA ligase (hexadecanoate), lipid particle, EC 6.2.1.3
   CoA + ATP + palmitate <=> diphosphate + AMP + palmitoyl-CoA  (lipid particle)
   Genes: FAA4 or FAA1

51. fatty-acid--CoA ligase (hexadecenoate), lipid particle, EC 6.2.1.3
   CoA + ATP + palmitoleate <=> diphosphate + AMP + palmitoleoyl-CoA(4-)  (lipid particle)
   Genes: FAA4 or FAA1

52. fatty-acid--CoA ligase (octadecanoate), lipid particle, EC 6.2.1.3
   CoA + ATP + stearate <=> diphosphate + AMP + stearoyl-CoA  (lipid particle)
   Genes: FAA4 or FAA1

53. fatty-acid--CoA ligase (octadecenoate), lipid particle, EC 6.2.1.3
   CoA + ATP + oleate <=> diphosphate + AMP + oleoyl-CoA  (lipid particle)
   Genes: FAA4 or FAA1

54. fatty-acid--CoA ligase (hexadecenoate), peroxisome, EC 6.2.1.3
   ATP + CoA + palmitoleate <=> AMP + diphosphate + palmitoleoyl-CoA(4-)  (peroxisome)
   Genes: FAA2

55. acyl-CoA oxidase (palmitoleoyl-CoA), EC 1.3.3.6
   oxygen + palmitoleoyl-CoA(4-) => hydrogen peroxide + trans-2,cis-9-hexadecadienoyl-CoA  (peroxisome)
   Genes: POX1

56. fatty-acid--CoA ligase (octadecanoate), peroxisome, EC 6.2.1.3
   ATP + CoA + stearate <=> AMP + diphosphate + stearoyl-CoA  (peroxisome)
   Genes: FAA2

57. acyl-CoA oxidase (octadecanoyl-CoA), EC 1.3.3.6
   oxygen + stearoyl-CoA => hydrogen peroxide + trans-octadec-2-enoyl-CoA  (peroxisome)
   Genes: POX1

58. fatty-acid--CoA ligase (octadecenoate), peroxisome, EC 6.2.1.3
   ATP + CoA + oleate <=> AMP + diphosphate + oleoyl-CoA  (peroxisome)
   Genes: FAA2

59. acyl-CoA oxidase (oleoyl-CoA), EC 1.3.3.6
   oleoyl-CoA + oxygen => hydrogen peroxide + trans-2,cis-9-octadecadienoyl-CoA  (peroxisome)
   Genes: POX1

60. fatty-acid--CoA ligase (arachidate), cell envelope, EC 6.2.1.3
   ATP + CoA + arachidate <=> AMP + diphosphate + icosanoyl-CoA  (cell envelope)
   Genes: FAA3

61. fatty-acid--CoA ligase (behenate), cell envelope, EC 6.2.1.3
   ATP + CoA + behenate <=> AMP + diphosphate + docosanoyl-CoA  (cell envelope)
   Genes: FAA3

62. fatty-acid--CoA ligase (lignoceric acid), cell envelope, EC 6.2.1.3
   ATP + CoA + lignoceric acid <=> AMP + diphosphate + tetracosanoyl-CoA  (cell envelope)
   Genes: FAA3

63. fatty-acid--CoA ligase (cerotic acid), cell envelope, EC 6.2.1.3
   ATP + CoA + cerotic acid <=> AMP + diphosphate + hexacosanoyl-CoA  (cell envelope)
   Genes: FAA3

64. acetyl-CoA C-acyltransferase (acetyl-CoA), EC 2.3.1.16
   CoA + acetoacetyl-CoA => 2 acetyl-CoA  (peroxisome)
   Genes: POT1

65. acetyl-CoA C-acyltransferase (butanoyl-CoA), EC 2.3.1.16
   CoA + 3-oxohexanoyl-CoA => acetyl-CoA + butanoyl-CoA  (peroxisome)
   Genes: POT1

66. acyl-CoA oxidase (butanoyl-CoA), EC 1.3.3.6
   oxygen + butanoyl-CoA => hydrogen peroxide + but-2-enoyl-CoA  (peroxisome)
   Genes: POX1

67. acetyl-CoA C-acyltransferase (hexanoyl-CoA), EC 2.3.1.16
   CoA + 3-oxooctanoyl-CoA => acetyl-CoA + hexanoyl-CoA  (peroxisome)
   Genes: POT1

68. acyl-CoA oxidase (hexanoyl-CoA), EC 1.3.3.6
   oxygen + hexanoyl-CoA => hydrogen peroxide + trans-hex-2-enoyl-CoA  (peroxisome)
   Genes: POX1

69. acetyl-CoA C-acyltransferase (stearoyl-CoA), EC 2.3.1.16
   CoA + 3-oxoicosanoyl-CoA => acetyl-CoA + stearoyl-CoA  (peroxisome)
   Genes: POT1

70. acetyl-CoA C-acyltransferase (icosanoyl-CoA), EC 2.3.1.16
   CoA + 3-oxodocosanoyl-CoA => acetyl-CoA + icosanoyl-CoA  (peroxisome)
   Genes: POT1

71. acyl-CoA oxidase (icosanoyl-CoA), EC 1.3.3.6
   oxygen + icosanoyl-CoA => hydrogen peroxide + trans-icos-2-enoyl-CoA  (peroxisome)
   Genes: POX1

72. acetyl-CoA C-acyltransferase (docosanoyl-CoA), EC 2.3.1.16
   CoA + 3-oxotetracosanoyl-CoA => acetyl-CoA + docosanoyl-CoA  (peroxisome)
   Genes: POT1

73. acyl-CoA oxidase (docosanoyl-CoA), EC 1.3.3.6
   oxygen + docosanoyl-CoA => hydrogen peroxide + trans-docos-2-enoyl-CoA  (peroxisome)
   Genes: POX1

74. acetyl-CoA C-acyltransferase (cis-tetradec-7-enoyl-CoA), EC 2.3.1.16
   CoA + 3-oxo-cis-hexadec-9-enoyl-CoA => acetyl-CoA + cis-tetradec-7-enoyl-CoA  (peroxisome)
   Genes: POT1

75. acyl-CoA oxidase (cis-tetradec-7-enoyl-CoA), EC 1.3.3.6
   oxygen + cis-tetradec-7-enoyl-CoA => hydrogen peroxide + trans-2,cis-7-tetradecadienoyl-CoA  (peroxisome)
   Genes: POX1

76. acetyl-CoA C-acyltransferase (cis-dodec-5-enoyl-CoA), EC 2.3.1.16
   CoA + 3-oxo-cis-tetradec-7-enoyl-CoA => acetyl-CoA + cis-dodec-5-enoyl-CoA  (peroxisome)
   Genes: POT1

77. acyl-CoA oxidase (cis-dodec-5-enoyl-CoA), EC 1.3.3.6
   oxygen + cis-dodec-5-enoyl-CoA => hydrogen peroxide + trans-2,cis-5-dodecadienoyl-CoA  (peroxisome)
   Genes: POX1

78. delta3,delta2-enoyl-CoA isomerase (trans-2,cis-5-dodecadienoyl-CoA), EC 5.3.3.8
   trans-2,cis-5-dodecadienoyl-CoA => trans-3,cis-5-dodecadienoyl-CoA  (peroxisome)
   Genes: ECI1

79. acetyl-CoA C-acyltransferase (cis-dec-3-enoyl-CoA), EC 2.3.1.16
   CoA + 3-oxo-cis-dodec-5-enoyl-CoA => acetyl-CoA + cis-dec-3-enoyl-CoA  (peroxisome)
   Genes: POT1

80. delta3,delta2-enoyl-CoA isomerase (cis-dec-3-enoyl-CoA), EC 5.3.3.8
   cis-dec-3-enoyl-CoA => trans-dec-2-enoyl-CoA  (peroxisome)
   Genes: ECI1

81. acetyl-CoA C-acyltransferase (cis-hexadec-7-enoyl-CoA), EC 2.3.1.16
   CoA + 3-oxo-cis-octadec-9-enoyl-CoA => acetyl-CoA + cis-hexadec-7-enoyl-CoA  (peroxisome)
   Genes: POT1

82. acyl-CoA oxidase (cis-hexadec-7-enoyl-CoA), EC 1.3.3.6
   oxygen + cis-hexadec-7-enoyl-CoA => hydrogen peroxide + trans-2,cis-7-hexadecadienoyl-CoA  (peroxisome)
   Genes: POX1

83. acetyl-CoA C-acyltransferase (cis-tetradec-5-enoyl-CoA), EC 2.3.1.16
   CoA + 3-oxo-cis-hexadec-7-enoyl-CoA => acetyl-CoA + cis-tetradec-5-enoyl-CoA  (peroxisome)
   Genes: POT1

84. acyl-CoA oxidase (cis-tetradec-5-enoyl-CoA), EC 1.3.3.6
   oxygen + cis-tetradec-5-enoyl-CoA => hydrogen peroxide + trans-2,cis-5-tetradecadienoyl-CoA  (peroxisome)
   Genes: POX1

85. delta3,delta2-enoyl-CoA isomerase (trans-2,cis-5-tetradecadienoyl-CoA), EC 5.3.3.8
   trans-2,cis-5-tetradecadienoyl-CoA => trans-3,cis-5-tetradecadienoyl-CoA  (peroxisome)
   Genes: ECI1

86. acetyl-CoA C-acyltransferase (cis-dodec-3-enoyl-CoA), EC 2.3.1.16
   CoA + 3-oxo-cis-tetradec-5-enoyl-CoA => acetyl-CoA + cis-dodec-3-enoyl-CoA  (peroxisome)
   Genes: POT1

87. delta3,delta2-enoyl-CoA isomerase (cis-dodec-3-enoyl-CoA), EC 5.3.3.8
   cis-dodec-3-enoyl-CoA => trans-dodec-2-enoyl-CoA  (peroxisome)
   Genes: ECI1

88. delta3,delta2-enoyl-CoA isomerase (trans-dodec-3-enoyl-CoA), EC 5.3.3.8
   trans-dodec-3-enoyl-CoA => trans-dodec-2-enoyl-CoA  (peroxisome)
   Genes: ECI1

89. delta3,delta2-enoyl-CoA isomerase (trans-tetradec-3-enoyl-CoA), EC 5.3.3.8
   trans-tetradec-3-enoyl-CoA => trans-tetradec-2-enoyl-CoA  (peroxisome)
   Genes: ECI1

90. alcohol dehydrogenase (ethanol to acetaldehyde), EC 1.1.1.1
   ethanol + NAD => acetaldehyde + H+ + NADH  (cytoplasm)
   Genes: ADH2

91. alcohol dehydrogenase, (acetaldehyde to ethanol), EC 1.1.1.1
   acetaldehyde + H+ + NADH => ethanol + NAD  (cytoplasm)
   Genes: ADH5 or ADH1

Subsystem: Fatty acid degradation